SRR9220595.asm1 (Gibbons-Lab/2021_microbiome_course_data): Pyruvate metabolism
Organism: an organism or community that the file does not name
20 reactions and 42 genes.
The model file names no subsystems; reactions are grouped by the subsystem or pathway that their identifiers have in BiGG, VMH, KEGG or MetaCyc, so a group may be only a fragment of its pathway.

reaction | equation | compartment | EC | gene rule | PMID
AADb | Acetate + ATP <-> Acetyl-adenylate + Diphosphate | cytosol | - | k141_46_63 | -
AADa | Acetyl-adenylate + CoA <-> Acetyl-CoA + AMP | cytosol | - | k141_46_63 | -
ACALD: Acetaldehyde dehydrogenase (acetylating) | Acetaldehyde + CoA + NAD+ <-> Acetyl-CoA + H+ + NADH | cytosol | 1.2.1.10 | k141_139_51 or k141_250_16 or k141_352_43 or k141_423_10 | -
PTAr: Phosphotransacetylase | Acetyl-CoA + Phosphate <-> Acetyl phosphate + CoA | cytosol | 2.3.1.8 | k141_219_91 or k141_352_46 or k141_352_51 | -
ACKr: Acetate kinase | Acetate + ATP <-> Acetyl phosphate + ADP | cytosol | 2.7.2.1, 2.7.2.15 | k141_139_148 or k141_219_90 or k141_745_26 | -
SUCOAACTr: Succinyl-CoA:acetate CoA transferase | Acetate + Succinyl-CoA <-> Acetyl-CoA + Succinate | cytosol | 2.8.3.18 | k141_429_56 | -
ACLS_d: 2-alpha-Hydroxyethylthiamine diphosphate lipoamide | Hydroxy ethyl Thiamin diphosphate + Lipoamide <-> S-Acetyldihydrolipoamide + Thiamine diphosphate | cytosol | - | k141_461_154 | -
ACS: Acetyl-CoA synthetase | Acetate + ATP + CoA -> Acetyl-CoA + AMP + Diphosphate | cytosol | 6.2.1.1 | k141_352_230 or k141_46_63 | -
ALCD22_L: Alcohol dehydrogenase (L-lactaldehyde) | L-Lactaldehyde + NAD+ <-> H+ + Methylglyoxal + NADH | cytosol | 1.1.1.21, 1.1.1.6, 1.1.1.78 | k141_161_46 or k141_250_11 | -
ALR3: Aldose reductase (acetol) | Acetol cytosol + H+ + NADPH -> (S)-Propane-1,2-diol + NADP+ | cytosol | - | k141_139_52 or k141_423_10 | -
DMALRED: (S)-Malate:(acceptor) oxidoreductase | FAD + L-Malate -> FADH2 + Oxaloacetate | cytosol | 1.1.5.4 | k141_219_1 | -
OAADC: Oxaloacetate decarboxylase | H+ + Oxaloacetate -> CO2 + Pyruvate | cytosol | 1.1.1.38, 1.1.1.40, 4.1.1.3 | k141_352_51 or k141_745_25 | -
LDH_D: D-lactate dehydrogenase | D-Lactate + NAD+ <-> H+ + NADH + Pyruvate | cytosol | 1.1.1.28 | k141_106_22 or k141_429_120 or k141_631_12 | -
PFL: Pyruvate formate lyase | CoA + Pyruvate -> Acetyl-CoA + Formate | cytosol | 2.3.1.54 | k141_1_93 or k141_352_225 or k141_467_120 or (k141_139_147 and k141_467_121) or (k141_1_93 and k141_1_94) or (k141_1_93 and k141_220_75) or (k141_220_75 and k141_220_76) or (k141_352_225 and k141_467_121) or (k141_467_120 and k141_467_121) or (k141_352_225 and k141_467_120 and k141_467_121) | -
PFOR: Pyruvate flavodoxin oxidoreductase | CoA + Flavodoxin (oxidized) - obsolete + H+ + Pyruvate -> Acetyl-CoA + CO2 + Flavodoxin (reduced) - obsolete | cytosol | 1.2.7.-, 1.2.7.1 | (k141_106_25 and k141_253_93) or (k141_106_25 and k141_429_32) | -
LALDO: D-Lactaldehyde NAD+ oxidoreductase (glutathione-formylating) | Reduced glutathione + D-Lactaldehyde + NAD+ <-> H+ + (R)-S-Lactoylglutathione + NADH | cytosol | - | k141_250_11 | -
L_LACD: L LACD | 2 Ferricytochrome c C42H52FeN8O6S2 + L-Lactate -> 2 Ferrocytochrome c C42H53FeN8O6S2 + Pyruvate | cytosol | - | k141_739_113 | -
NAabcO: Sodium transport out via ABC system | ATP [cytosol] + H2O [cytosol] + Sodium [cytosol] -> ADP [cytosol] + H+ [cytosol] + Sodium [extracellular space] + Phosphate [cytosol] | several | 3.6.3.15, 3.6.3.7 | k141_433_2 | -
ALCD2ir: Alcohol dehydrogenase  reverse rxn  acetaldehyde   ethanol | Acetaldehyde + H+ + NADH <-> Ethanol + NAD+ | cytosol | 1.1.1.1, 1.1.1.71 | k141_116_11 or k141_151_16 or k141_250_11 or k141_342_112 or k141_352_191 or k141_376_5 or k141_46_44 | -
ALCD2x: Alcohol dehydrogenase (ethanol) | Ethanol + NAD+ <-> Acetaldehyde + H+ + NADH | cytosol | 1.1.1.1, 1.1.1.71 | k141_151_16 or k141_250_11 or k141_352_41 or k141_376_5 or k141_423_10 | -